# Selenocompound metabolism - Campylobacter fetus subsp. testudinum 03-427
KEGG pathway camp00450
Organism: Campylobacter fetus subsp. testudinum 03-427 (Prokaryotes > Bacteria > Campylobacterota > Campylobacter)
The steps and any description are KEGG's general ones. This genome's genes are matched to them by orthology.
Class: Metabolism > Metabolism of other amino acids

Reactions:
* Hydrogen selenide => Selenophosphoric acid. ATP + Hydrogen selenide + H2O <=> AMP + Selenophosphoric acid + Orthophosphate (R03595, EC 2.7.9.3). Catalysed by selenide, water dikinase: selD (CFT03427_0349).
* L-Seryl-tRNA(Sec) + Selenophosphoric acid => L-Selenocysteinyl-tRNA(Sec). L-Seryl-tRNA(Sec) + Selenophosphoric acid <=> L-Selenocysteinyl-tRNA(Sec) + Orthophosphate (R08219, EC 2.9.1.1). Catalysed by L-seryl-tRNA(Ser) seleniumtransferase: selA (CFT03427_1505).
* Selenate => Adenylyl selenate. ATP + Selenate <=> Diphosphate + Adenylyl selenate (R04929, EC 2.7.7.4). Catalysed by sulfate adenylyltransferase: sat (CFT03427_0416).
* Selenohomocysteine => L-Selenomethionine. Selenohomocysteine + 5-Methyltetrahydropteroyltri-L-glutamate <=> L-Selenomethionine + Tetrahydropteroyltri-L-glutamate (R09365, EC 2.1.1.14). Catalysed by 5-methyltetrahydropteroyltriglutamate--homocysteine methyltransferase: metE (CFT03427_0874).
* L-Selenomethionine => Selenomethionyl-tRNA(Met). ATP + L-Selenomethionine + tRNA(Met) <=> AMP + Diphosphate + Selenomethionyl-tRNA(Met) (R04773, EC 6.1.1.10). Catalysed by methionyl-tRNA synthetase: metS (CFT03427_0788).
* Selenite => Hydrogen selenide. Hydrogen selenide + 3 NADP+ + 3 H2O <=> Selenite + 3 NADPH + 5 H+ (R03596, EC 1.8.1.9). Catalysed by thioredoxin reductase (NADPH): trxB (CFT03427_0302), CFT03427_0638.
* Methylselenic acid => Methaneselenol. 2 NADPH + 2 H+ + Methylselenic acid <=> 2 NADP+ + 2 H2O + Methaneselenol (R09372, EC 1.8.1.9). Catalysed by thioredoxin reductase (NADPH): trxB, CFT03427_0638.
